# Fructose and mannose metabolism - Buchnera aphidicola BCc
KEGG pathway bcc00051
Organism: Buchnera aphidicola BCc (Prokaryotes > Bacteria > Enterobacteria > Buchnera)
The steps and any description are KEGG's general ones. This genome's genes are matched to them by orthology.
Class: Metabolism > Carbohydrate metabolism

Reactions
* D-Fructose 6-phosphate => D-Fructose 1,6-bisphosphate. ATP + D-Fructose 6-phosphate <=> ADP + D-Fructose 1,6-bisphosphate (R00756, EC 2.7.1.11). Catalysed by 6-phosphofructokinase 1: pfkA (BCc_187).
* D-Fructose 1,6-bisphosphate <=> D-Glyceraldehyde 3-phosphate. D-Fructose 1,6-bisphosphate <=> Glycerone phosphate + D-Glyceraldehyde 3-phosphate (R01068, EC 4.1.2.13). Catalysed by fructose-bisphosphate aldolase, class II: fba (BCc_279).
* D-Glyceraldehyde 3-phosphate <=> Glycerone phosphate (R01015, EC 5.3.1.1). Catalysed by triosephosphate isomerase (TIM): tpiA (BCc_188).
* D-Fructose 1-phosphate <=> Glycerone phosphate + D-Glyceraldehyde (R02568, EC 4.1.2.13). Catalysed by fructose-bisphosphate aldolase, class II: fba.
